Biosynthesis of nucleotide sugars - Brevibacterium luteolum
KEGG pathway blut01250
Organism: Brevibacterium luteolum (Prokaryotes > Bacteria > Actinomycetota > Brevibacterium)
Genes are placed on KEGG's reference pathway by orthology. The organism may not use every step.
Class: Pathway map

UDP-MurNAc biosynthesis, Fru-6P => UDP-MurNAc (module M00995, complete in this genome):
1) D-Fructose 6-phosphate => D-Glucosamine 6-phosphate. L-Glutamine + D-Fructose 6-phosphate <=> L-Glutamate + D-Glucosamine 6-phosphate (R00768, EC 2.6.1.16). Catalysed by glutamine---fructose-6-phosphate transaminase (isomerizing): glmS (EW640_06930).
2) D-Glucosamine 6-phosphate => alpha-D-Glucosamine 1-phosphate. alpha-D-Glucosamine 1-phosphate <=> D-Glucosamine 6-phosphate (R02060, EC 5.4.2.10). Catalysed by phosphoglucosamine mutase: EW640_06995.
3) alpha-D-Glucosamine 1-phosphate => N-Acetyl-alpha-D-glucosamine 1-phosphate. Acetyl-CoA + alpha-D-Glucosamine 1-phosphate <=> CoA + N-Acetyl-alpha-D-glucosamine 1-phosphate (R05332, EC 2.3.1.157). Catalysed by bifunctional UDP-N-acetylglucosamine pyrophosphorylase / glucosamine-1-phosphate N-acetyltransferase: glmU (EW640_06310).
4) N-Acetyl-alpha-D-glucosamine 1-phosphate => UDP-N-acetyl-alpha-D-glucosamine. UTP + N-Acetyl-alpha-D-glucosamine 1-phosphate <=> Diphosphate + UDP-N-acetyl-alpha-D-glucosamine (R00416, EC 2.7.7.23). Catalysed by bifunctional UDP-N-acetylglucosamine pyrophosphorylase / glucosamine-1-phosphate N-acetyltransferase: glmU.
5) UDP-N-acetyl-alpha-D-glucosamine => UDP-N-acetyl-3-(1-carboxyvinyl)-D-glucosamine. Phosphoenolpyruvate + UDP-N-acetyl-alpha-D-glucosamine <=> UDP-N-acetyl-3-(1-carboxyvinyl)-D-glucosamine + Orthophosphate (R00660, EC 2.5.1.7). Catalysed by UDP-N-acetylglucosamine 1-carboxyvinyltransferase: murA (EW640_00625), murA (EW640_04700).
6) UDP-N-acetyl-3-(1-carboxyvinyl)-D-glucosamine => UDP-N-acetylmuramate. UDP-N-acetylmuramate + NAD+ <=> UDP-N-acetyl-3-(1-carboxyvinyl)-D-glucosamine + NADH + H+ (R03191, EC 1.3.1.98). Catalysed by UDP-N-acetylmuramate dehydrogenase: EW640_14245. Alternatively: UDP-N-acetylmuramate + NADP+ <=> UDP-N-acetyl-3-(1-carboxyvinyl)-D-glucosamine + NADPH + H+ (R03192, EC 1.3.1.98). Catalysed by UDP-N-acetylmuramate dehydrogenase: EW640_14245.

UDP-Glc biosynthesis, Glc => UDP-Glc (module M00549, complete in this genome):
1) alpha-D-Glucose => alpha-D-Glucose 6-phosphate. Polyphosphate + alpha-D-Glucose <=> Polyphosphate + alpha-D-Glucose 6-phosphate (R02189, EC 2.7.1.63). Catalysed by polyphosphate glucokinase: EW640_03800.
2) alpha-D-Glucose 6-phosphate => D-Glucose 1-phosphate. D-Glucose 1-phosphate <=> alpha-D-Glucose 6-phosphate (R00959, EC 5.4.2.2). Catalysed by phosphoglucomutase: EW640_12410.
3) D-Glucose 1-phosphate => UDP-glucose. UTP + D-Glucose 1-phosphate <=> Diphosphate + UDP-glucose (R00289, EC 2.7.7.9). Catalysed by UTP--glucose-1-phosphate uridylyltransferase: galU (EW640_07585).

GDP-Man biosynthesis, Fru-6P => GDP-Man (module M01000, complete in this genome):
1) D-Fructose 6-phosphate <=> D-Mannose 6-phosphate. D-Mannose 6-phosphate <=> D-Fructose 6-phosphate (R00772, EC 5.3.1.8). Catalysed by mannose-6-phosphate isomerase: manA (EW640_05920).
2) D-Mannose 6-phosphate <=> D-Mannose 1-phosphate (R01818, EC 5.4.2.8). Catalysed by phosphomannomutase: manB (EW640_05865), EW640_06775.
3) D-Mannose 1-phosphate => GDP-mannose. GTP + D-Mannose 1-phosphate <=> Diphosphate + GDP-mannose (R00885, EC 2.7.7.13). Catalysed by mannose-1-phosphate guanylyltransferase: EW640_00065.

Further reactions:
  N-Acetyl-D-mannosamine 6-phosphate => N-Acetylneuraminate 9-phosphate. N-Acetylneuraminate 9-phosphate + Orthophosphate <=> N-Acetyl-D-mannosamine 6-phosphate + Phosphoenolpyruvate + H2O (R04435, EC 2.5.1.56). Catalysed by N-acetylneuraminate synthase: EW640_07300.
  N-Acetyl-D-mannosamine => N-Acetylneuraminate. N-Acetylneuraminate + Orthophosphate <=> N-Acetyl-D-mannosamine + Phosphoenolpyruvate + H2O (R01804, EC 2.5.1.56). Catalysed by N-acetylneuraminate synthase: EW640_07300.
  UDP-glucose => UDP-glucuronate. UDP-glucose + H2O + 2 NAD+ <=> UDP-glucuronate + 2 NADH + 2 H+ (R00286, EC 1.1.1.22). Catalysed by UDPglucose 6-dehydrogenase: EW640_02390.
  UDP-N-acetyl-D-mannosamine => UDP-N-acetyl-D-mannosaminouronate. UDP-N-acetyl-D-mannosamine + 2 NAD+ + H2O <=> UDP-N-acetyl-D-mannosaminouronate + 2 NADH + 2 H+ (R03317, EC 1.1.1.336). Catalysed by UDP-N-acetyl-D-mannosaminuronic acid dehydrogenase: EW640_08890.
  UDP-glucose <=> UDP-alpha-D-galactose (R00291, EC 5.1.3.2). Catalysed by UDP-glucose 4-epimerase: galE (EW640_07390).
  alpha-D-Glucose 6-phosphate <=> D-Fructose 6-phosphate (R13199, EC 5.3.1.9). Catalysed by glucose-6-phosphate isomerase: EW640_03110.
  UDP-glucose => UDP-6-sulfoquinovose. UDP-glucose + Sulfite <=> UDP-6-sulfoquinovose + H2O (R05775, EC 3.13.1.1). Catalysed by UDP-sulfoquinovose synthase: EW640_03355.

Modules complete in this genome:
  UDP-Glc biosynthesis, Glc => UDP-Glc (M00549)
  UDP-GlcNAc biosynthesis, prokaryotes, Fru-6P => UDP-GlcNAc (M00909)
  UDP-MurNAc biosynthesis, Fru-6P => UDP-MurNAc (M00995)
  GDP-Man biosynthesis, Fru-6P => GDP-Man (M01000)
